Cardiolipin Biosynthesis CL(i-16:0/a-17:0/i-18:0/23:0) (SMP0422883, PW436278)

Organism: Mus musculus
Category: Metabolite Pathway / Metabolic
Propagated by homology from PW375102

Summary:
Cardiolipin (CL) is an important component of the inner mitochondrial membrane where it constitutes about 20% of the total lipid composition. It is essential for the optimal function of numerous enzymes that are involved in mitochondrial energy metabolism (Wikipedia). Cardiolipin biosynthesis occurs mainly in the mitochondria, but there also exists an alternative synthesis route for CDP-diacylglycerol that takes place in the endoplasmic reticulum. This second route may supplement this pathway. All membrane-localized enzymes are coloured dark green in the image. First, dihydroxyacetone phosphate (or glycerone phosphate) from glycolysis is used by the cytosolic enzyme glycerol-3-phosphate dehydrogenase [NAD(+)] to synthesize sn-glycerol 3-phosphate. Second, the mitochondrial outer membrane enzyme glycerol-3-phosphate acyltransferase esterifies an acyl-group to the sn-1 position of sn-glycerol 3-phosphate to form 1-acyl-sn-glycerol 3-phosphate (lysophosphatidic acid or LPA). Third, the enzyme 1-acyl-sn-glycerol-3-phosphate acyltransferase converts LPA into phosphatidic acid (PA or 1,2-diacyl-sn-glycerol 3-phosphate) by esterifying an acyl-group to the sn-2 position of the glycerol backbone. PA is then transferred to the inner mitochondrial membrane to continue cardiolipin synthesis. Fourth, magnesium-dependent phosphatidate cytidylyltransferase catalyzes the conversion of PA into CDP-diacylglycerol. Fifth, CDP-diacylglycerol--glycerol-3-phosphate 3-phosphatidyltransferase synthesizes phosphatidylglycerophosphate (PGP). Sixth, phosphatidylglycerophosphatase and protein-tyrosine phosphatase dephosphorylates PGP to form phosphatidylglycerol (PG). Last, cardiolipin synthase catalyzes the synthesis of cardiolipin by transferring a phosphatidyl group from a second CDP-diacylglycerol to PG. It requires a divalent metal cation cofactor.

Reactions among these elements:
1. Dihydroxyacetone phosphate + NADH => Glycerol 3-phosphate + NAD; catalysed by Glycerol-3-phosphate dehydrogenase [NAD(+)], cytoplasmic (Gpd1)

Proteins:
Glycerol-3-phosphate dehydrogenase [NAD(+)], cytoplasmic (Gpd1, P13707); Glycerol-3-phosphate dehydrogenase [NAD(+)], cytoplasmic (Gpd1, Q5DTS5); 1-Acyl-sn-glycerol-3-phosphate acyltransferase epsilon (Agpat5, Q9D1E8); 1-acyl-sn-glycerol-3-phosphate acyltransferase epsilon (Agpat5, Q8CGN6); Phosphatidate cytidylyltransferase 2 (Cds2, Q99L43); Phosphatidate cytidylyltransferase 2 (Cds2, Q6NSU1); CDP-diacylglycerol--glycerol-3-phosphate 3-phosphatidyltransferase, mitochondrial (Pgs1, Q8BHF7); CDP-diacylglycerol--glycerol-3-phosphate 3-phosphatidyltransferase, mitochondrial (Pgs1, Q8R4R7); Phosphatidylglycerophosphatase and protein-tyrosine phosphatase 1 (Ptpmt1, Q66GT5); Phosphatidylglycerophosphatase and protein-tyrosine phosphatase 1 (Ptpmt1, Q9D622); Glycerol-3-phosphate acyltransferase; Cardiolipin synthase

Genes in the diagram:
Gpam, Crls1

Metabolites:
Anteisoheptadecanoyl-CoA; CDP-DG(i-16:0/a-17:0); Coenzyme A; Cytidine monophosphate; Cytidine triphosphate; Dihydroxyacetone phosphate; Glycerol 3-phosphate; Hydrogen Ion; Isohexadecanoyl-CoA; NAD; NADH; PG(16:0/16:0); Phosphate; Pyrophosphate; Water

References:
PMID 3027100, PMID 3755721, PMID 3015943, PMID 1721057, PMID 16682971, PMID 16141072